KBase model GCF_000025565.1: Purine metabolism
Organism: Enterobacter cloacae subsp. cloacae ATCC 13047
69 reactions and 58 genes.
The model file names no subsystems; reactions are grouped by the subsystem or pathway that their identifiers have in BiGG, VMH, KEGG or MetaCyc, so a group may be only a fragment of its pathway.

1. Urate:oxygen oxidoreductase (rxn01523_c0), EC 1.7.3.3
   H2O + O2 + Urate <=> H2O2 + 5-Hydroxyisourate  (cytosol)
   Genes: ECL_02667

2. ATP:AMP phosphotransferase (rxn00097_c0), EC 2.7.4.3
   ATP + AMP + H+ <=> 2 ADP  (cytosol)
   Genes: ECL_01245

3. AMP phosphoribohydrolase (rxn00131_c0), EC 3.2.2.4
   H2O + AMP <=> ribose-5-phosphate + Adenine  (cytosol)
   Genes: ECL_03327

4. Adenine aminohydrolase (rxn00926_c0), EC 3.5.4.2
   H2O + H+ + Adenine => NH3 + HYXN  (cytosol)
   Genes: ECL_03425

5. IMP:diphosphate phospho-D-ribosyltransferase (rxn00836_c0), EC 2.4.2.8
   PRPP + HYXN => PPi + H+ + IMP  (cytosol)
   Genes: ECL_00930

6. IMP:L-aspartate ligase (GDP-forming) (rxn00838_c0), EC 6.3.4.4
   GTP + L-Aspartate + IMP => Phosphate + GDP + 2 H+ + Adenylosuccinate  (cytosol)
   Genes: ECL_00575

7. N6-(1,2-dicarboxyethyl)AMP AMP-lyase (fumarate-forming) (rxn00800_c0), EC 4.3.2.2
   Adenylosuccinate <=> AMP + Fumarate  (cytosol)
   Genes: ECL_02503

8. 1-(5'-Phosphoribosyl)-5-amino-4-(N-succinocarboxamide)-imidazole AMP-lyase (rxn03136_c0), EC 4.3.2.2
   SAICAR <=> H+ + Fumarate + AICAR  (cytosol)
   Genes: ECL_02503

9. 10-Formyltetrahydrofolate:5'-phosphoribosyl-5-amino-4-imidazolecarboxamide formyltransferase (rxn03137_c0), EC 2.1.2.3
   10-Formyltetrahydrofolate + AICAR <=> Tetrahydrofolate + FAICAR  (cytosol)
   Genes: ECL_00264

10. 10-Formyltetrahydrofolate:5'-phosphoribosylglycinamide formyltransferase (rxn03004_c0), EC 2.1.2.2
   10-Formyltetrahydrofolate + GAR <=> H+ + Tetrahydrofolate + N-Formyl-GAR  (cytosol)
   Genes: ECL_03792

11. 5'-Phosphoribosylformylglycinamide:L-glutamine amido-ligase (ADP-forming) (rxn03084_c0), EC 6.3.5.3
   H2O + ATP + L-Glutamine + N-Formyl-GAR => ADP + Phosphate + L-Glutamate + H+ + 5'-Phosphoribosylformylglycinamidine  (cytosol)
   Genes: ECL_03894

12. 2-(Formamido)-N1-(5-phosphoribosyl)acetamidine cyclo-ligase (ADP-forming) (rxn02937_c0), EC 6.3.3.1
   ATP + 5'-Phosphoribosylformylglycinamidine <=> ADP + Phosphate + H+ + AIR  (cytosol)
   Genes: ECL_03791

13. IMP 1,2-hydrolase (decyclizing) (rxn00832_c0), EC 2.1.2.3, 3.5.4.10
   H2O + IMP <=> FAICAR  (cytosol)
   Genes: ECL_00264

14. Inosine 5'-monophosphate phosphohydrolase (rxn00831_c0), EC 3.1.3.5, 3.1.3.99
   H2O + IMP => Phosphate + Inosine  (cytosol)
   Genes: ECL_01250

15. inosine:phosphate alpha-D-ribosyltransferase (rxn01358_c0), EC 2.4.2.1, 2.4.2.15
   Phosphate + Inosine <=> HYXN + Ribose 1-phosphate  (cytosol)
   Genes: ECL_02117 and ECL_00796

16. Inosine ribohydrolase (rxn01299_c0), EC 3.2.2.1, 3.2.2.2, 3.2.2.8
   H2O + Inosine <=> D-Ribose + HYXN  (cytosol)
   Genes: ECL_03052

17. Adenosine ribohydrolase (rxn00927_c0), EC 3.2.2.1, 3.2.2.7, 3.2.2.8
   H2O + Adenosine <=> D-Ribose + Adenine  (cytosol)
   Genes: ECL_03052

18. Xanthosine ribohydrolase (rxn01545_c0), EC 3.2.2.1, 3.2.2.8
   H2O + Xanthosine <=> D-Ribose + XAN  (cytosol)
   Genes: ECL_03052

19. Guanosine ribohydrolase (rxn01226_c0), EC 3.2.2.1, 3.2.2.8
   H2O + Guanosine <=> D-Ribose + Guanine  (cytosol)
   Genes: ECL_03052

20. guanosine:phosphate alpha-D-ribosyltransferase (rxn01548_c0), EC 2.4.2.1, 2.4.2.15
   Phosphate + Guanosine <=> Guanine + Ribose 1-phosphate  (cytosol)
   Genes: ECL_02117 and ECL_00796

21. GMP:diphosphate 5-phospho-alpha-D-ribosyltransferase (rxn00915_c0), EC 2.4.2.22, 2.4.2.7, 2.4.2.8
   PRPP + Guanine => PPi + H+ + GMP  (cytosol)
   Genes: ECL_00930 or ECL_01068

22. inosine-5'-phosphate:NADP+ oxidoreductase (aminating) (rxn00837_c0), EC 1.6.6.8, 1.7.1.7
   NADPH + 2 H+ + GMP => NADP + NH3 + IMP  (cytosol)
   Genes: ECL_00901

23. IMP:NAD+ oxidoreductase (rxn00834_c0), EC 1.1.1.205
   H2O + NAD + IMP <=> NADH + H+ + XMP  (cytosol)
   Genes: ECL_03845

24. Xanthosine 5'-phosphate phosphohydrolase (rxn01961_c0), EC 3.1.3.5
   H2O + XMP => Phosphate + Xanthosine  (cytosol)
   Genes: ECL_01250

25. Xanthosine:orthophosphate ribosyltransferase (rxn01649_c0), EC 2.4.2.-, 2.4.2.1
   Phosphate + Xanthosine <=> XAN + Ribose 1-phosphate  (cytosol)
   Genes: ECL_02117 and ECL_00796

26. XMP:pyrophosphate phosphoribosyltransferase (rxn01544_c0), EC 2.4.2.22, 2.4.2.8
   PRPP + XAN => PPi + H+ + XMP  (cytosol)
   Genes: ECL_00930 or ECL_01068

27. Xanthosine-5'-phosphate:L-glutamine amido-ligase (AMP-forming) (rxn00917_c0), EC 6.3.5.2
   H2O + ATP + L-Glutamine + XMP => PPi + AMP + L-Glutamate + 3 H+ + GMP  (cytosol)

28. Guanosine 5'-monophosphate phosphohydrolase (rxn00913_c0), EC 3.1.3.5
   H2O + GMP => Phosphate + Guanosine  (cytosol)
   Genes: ECL_01250

29. ATP:guanosine 5'-phosphotransferase (rxn00914_c0), EC 2.7.1.73
   ATP + Guanosine <=> ADP + H+ + GMP  (cytosol)
   Genes: ECL_01247

30. ATP:GMP phosphotransferase (rxn00239_c0), EC 2.7.4.8
   ATP + H+ + GMP <=> ADP + GDP  (cytosol)
   Genes: ECL_00113 and ECL_00351

31. Adenosine:phosphate alpha-D-ribosyltransferase (rxn01138_c0), EC 2.4.2.1
   Phosphate + Adenosine <=> Adenine + Ribose 1-phosphate  (cytosol)
   Genes: ECL_02117 and ECL_00796

32. AMP:diphosphate phospho-D-ribosyltransferase (rxn00139_c0), EC 2.4.2.7, 2.4.2.8
   PRPP + Adenine => PPi + AMP + H+  (cytosol)
   Genes: ECL_01240

33. Deoxyadenosine:orthophosphate ribosyltransferase (rxn01859_c0), EC 2.4.2.1
   Phosphate + Deoxyadenosine <=> Adenine + deoxyribose-1-phosphate  (cytosol)
   Genes: ECL_02117 and ECL_00796

34. Deoxyguanosine:orthophosphate ribosyltransferase (rxn01446_c0), EC 2.4.2.1, 2.4.2.4
   Phosphate + Deoxyguanosine <=> Guanine + deoxyribose-1-phosphate  (cytosol)
   Genes: ECL_02117 and ECL_00796

35. Guanine aminohydrolase (rxn01225_c0), EC 3.5.4.3
   H2O + H+ + Guanine => NH3 + XAN  (cytosol)
   Genes: ECL_02665

36. Deoxyinosine:orthophosphate ribosyltransferase (rxn01985_c0), EC 2.4.2.1, 2.4.2.4
   Phosphate + Deoxyinosine <=> HYXN + deoxyribose-1-phosphate  (cytosol)
   Genes: ECL_02117 and ECL_00796

37. ATP:inosine 5'-phosphotransferase (rxn00835_c0), EC 2.7.1.73
   ATP + Inosine <=> ADP + H+ + IMP  (cytosol)
   Genes: ECL_01247

38. 1-(5-Phospho-D-ribosyl)-5-amino-4-imidazolecarboxylate carboxy-lyase (rxn02938_c0), EC 4.1.1.21
   H+ + 5'-Phosphoribosyl-4-carboxy-5-aminoimidazole => CO2 + AIR  (cytosol)
   Genes: (ECL_01267 and ECL_01266) or ECL_01266 or ECL_01267

39. 2'-Deoxyguanosine 5'-monophosphate phosphohydrolase (rxn01445_c0), EC 3.1.3.5
   H2O + dGMP => Phosphate + Deoxyguanosine  (cytosol)
   Genes: ECL_01250

40. 2'-Deoxyguanosine 5'-triphosphate:oxydized-thioredoxin 2'-oxidoreductase (rxn05234_c0), EC 1.17.4.2
   GTP + trdrd => H2O + dGTP + trdox  (cytosol)
   Genes: ECL_00656

41. ATP:dGDP phosphotransferase (rxn01353_c0), EC 2.7.4.6
   ATP + dGDP <=> ADP + dGTP  (cytosol)
   Genes: ECL_03860

42. rxn04457 (rxn04457_c0)
   5-Hydroxy-2-oxo-4-ureido-2,5-dihydro-1H-imidazole-5-carboxylate => CO2 + (R)-Allantoin  (cytosol)

43. 5-phosphoribosylamine:diphosphate phospho-alpha-D-ribosyltransferase (glutamate-amidating) (rxn00790_c0), EC 2.4.2.14
   H2O + L-Glutamine + PRPP => PPi + L-Glutamate + H+ + 5-Phosphoribosylamine  (cytosol)
   Genes: ECL_03661

44. 5-Phospho-D-ribosylamine:glycine ligase (ADP-forming) (rxn02895_c0), EC 6.3.4.13
   ATP + Glycine + 5-Phosphoribosylamine => ADP + Phosphate + H+ + GAR  (cytosol)
   Genes: ECL_00263

45. ATP:GDP phosphotransferase (rxn00237_c0), EC 2.7.4.6
   ATP + GDP <=> ADP + GTP  (cytosol)
   Genes: ECL_03860

46. Adenosine 5'-monophosphate phosphohydrolase (rxn00132_c0), EC 3.1.3.5
   H2O + AMP => Phosphate + Adenosine  (cytosol)
   Genes: ECL_01250

47. Adenosine aminohydrolase (rxn01137_c0), EC 3.5.4.4
   H2O + H+ + Adenosine => NH3 + Inosine  (cytosol)
   Genes: ECL_02300

48. P1,P4-bis(5'-adenosyl)-tetraphosphate nucleotidebisphosphohydrolase (rxn00095_c0), EC 3.6.1.41
   H2O + AppppA => 2 ADP  (cytosol)
   Genes: ECL_00847

49. ATP:(d)GMP phosphotransferase (rxn01509_c0), EC 2.7.4.12, 2.7.4.8
   ATP + H+ + dGMP <=> ADP + dGDP  (cytosol)
   Genes: ECL_00113 and ECL_00351

50. 1-(5-Phosphoribosyl)-5-amino-4-carboxyimidazole:L-aspartate ligase (ADP-forming) (rxn03147_c0), EC 6.3.2.6
   ATP + L-Aspartate + 5'-Phosphoribosyl-4-carboxy-5-aminoimidazole => ADP + Phosphate + H+ + SAICAR  (cytosol)
   Genes: ECL_03774

51. ATP:IDP phosphotransferase (rxn00515_c0), EC 2.7.4.6
   ATP + IDP <=> ADP + ITP  (cytosol)
   Genes: ECL_03860

52. ADPribose ribophosphohydrolase (rxn00775_c0), EC 3.6.1.-, 3.6.1.13, 3.6.1.21
   H2O + ADPribose => AMP + 2 H+ + ribose-5-phosphate  (cytosol)
   Genes: ECL_04362

53. 2'-Deoxyadenosine 5'-diphosphate:oxidized-thioredoxin 2'-oxidoreductase (rxn05231_c0), EC 1.17.4.1
   ADP + trdrd => H2O + dADP + trdox  (cytosol)
   Genes: ECL_03526 or (ECL_04014 and ECL_04015 and ECL_04016) or ECL_03525

54. ATP:dAMP phosphotransferase (rxn01127_c0), EC 2.7.4.11, 2.7.4.3
   ATP + H+ + dAMP <=> ADP + dADP  (cytosol)
   Genes: ECL_01245

55. ATP:dADP phosphotransferase (rxn00839_c0), EC 2.7.4.6
   ATP + dADP <=> ADP + dATP  (cytosol)
   Genes: ECL_03860

56. ATP:sulfate adenylyltransferase (rxn00379_c0), EC 2.7.7.4
   ATP + Sulfate <=> PPi + APS  (cytosol)
   Genes: ECL_04101 or ECL_04100

57. ATP:adenylylsulfate 3'-phosphotransferase (rxn00361_c0), EC 2.7.1.25
   ATP + APS <=> ADP + 3-phosphoadenylylsulfate + H+  (cytosol)
   Genes: ECL_04099

58. ATP:GTP 3'-diphosphotransferase (rxn00303_c0), EC 2.7.6.5
   ATP + GTP <=> AMP + 2 H+ + Guanosine 5'-triphosphate,3'-diphosphate  (cytosol)
   Genes: ECL_04116 or ECL_00111 or ECL_02063

59. Guanosine 3'-diphosphate 5'-triphosphate 5'-phosphohydrolase (rxn02449_c0), EC 3.6.1.11, 3.6.1.40
   H2O + Guanosine 5'-triphosphate,3'-diphosphate => Phosphate + H+ + Guanosine 3',5'-bis(diphosphate)  (cytosol)
   Genes: ECL_05005

60. guanosine-3',5'-bis(diphosphate) 3'-diphosphohydrolase (rxn00242_c0), EC 3.1.7.2
   H2O + Guanosine 3',5'-bis(diphosphate) => PPi + GDP  (cytosol)
   Genes: ECL_00111 and ECL_04116

61. ATP diphosphate-lyase (cyclizing; 3',5'-cyclic-AMP-forming) (rxn00065_c0), EC 4.6.1.1
   ATP => PPi + H+ + cAMP  (cytosol)
   Genes: (ECL_04985 and ECL_04380 and ECL_00413) or (ECL_04985 and ECL_04380 and ECL_00413)

62. Urea amidohydrolase (rxn00101_c0), EC 3.5.1.5
   H2O + 2 H+ + Urea => CO2 + 2 NH3  (cytosol)
   Genes: (ECL_04387 and ECL_04388 and ECL_04389) or (ECL_04393 and ECL_04390 and ECL_04392 and ECL_04386)

63. 2',3'-Cyclic AMP 3'-nucleotidohydrolase (rxn02521_c0), EC 3.1.4.16
   H2O + 2',3'-Cyclic AMP => H+ + 3'-AMP  (cytosol)
   Genes: ECL_00611

64. 2',3'-Cyclic GMP 3'-nucleotidohydrolase (rxn03483_c0), EC 3.1.4.16
   H2O + 2',3'-Cyclic GMP => H+ + Gp  (cytosol)
   Genes: ECL_00611

65. 2'-Deoxyadenosine 5'-monophosphate phosphohydrolase (rxn01507_c0), EC 3.1.3.5
   H2O + dAMP => Phosphate + Deoxyadenosine  (cytosol)
   Genes: ECL_01250

66. Deoxyadenosine aminohydrolase (rxn01858_c0), EC 3.5.4.4
   H2O + H+ + Deoxyadenosine => NH3 + Deoxyinosine  (cytosol)
   Genes: ECL_02300

67. 2'-Deoxyguanosine 5'-diphosphate:oxidized-thioredoxin 2'-oxidoreductase (rxn05233_c0), EC 1.17.4.1
   GDP + trdrd => H2O + dGDP + trdox  (cytosol)
   Genes: ECL_03526 or (ECL_04014 and ECL_04015 and ECL_04016) or ECL_03525

68. ATP:carbamate phosphotransferase (rxn00114_c0), EC 2.7.2.2
   ATP + CO2 + NH3 <=> ADP + 2 H+ + Carbamoylphosphate  (cytosol)
   Genes: ECL_03998 and ECL_00670

69. 2'-Deoxyadenosine 5'-triphosphate:oxydized-thioredoxin 2'-oxidoreductase (rxn05232_c0), EC 1.17.4.2
   ATP + trdrd => H2O + dATP + trdox  (cytosol)
   Genes: ECL_00656

Genes: ECL_00930, ECL_02117, ECL_00796, ECL_02503, ECL_02667, ECL_04099, ECL_00111, ECL_04116, ECL_00901, ECL_01245, ECL_03425, ECL_01250, ECL_03327, ECL_01267, ECL_01266, ECL_00656, ECL_05005, ECL_03052, ECL_01240, ECL_03661, ECL_03860, ECL_00575, ECL_00847, ECL_00113, ECL_00351, ECL_01068, ECL_03774, ECL_00264, ECL_04362, ECL_00263, ECL_03526, ECL_04014, ECL_04015, ECL_04016, ECL_03525, ECL_04101, ECL_04100, ECL_01247, ECL_02063, ECL_04985, ECL_04380, ECL_00413, ECL_04387, ECL_04388, ECL_04389, ECL_04393, ECL_04390, ECL_04392, ECL_04386, ECL_03791, ECL_00611, ECL_03845, ECL_03894, ECL_03998, ECL_00670, ECL_02665, ECL_03792, ECL_02300